One subsystem of AGORA2 Escherichia coli P0302308 13, a genome-scale metabolic model of Escherichia coli P0302308 13, version 2.01: 10 reactions and 12 genes.

1. Alanine Racemase, EC 5.1.1.1
   L-alanine <=> D-alanine  (cytosol)
   Genes: 1116161.3.1681.peg or 1116161.3.4611.peg

2. D-alanine--D-alanine ligase (EC 6.3.2.4)
   2 D-alanine + ATP => ADP + D-Alanyl-D-alanine + H+ + phosphate  (cytosol)

3. D-Amino acid dehydrogenase, EC 1.4.99.1
   D-alanine + FAD + H2O => FADH2 + Ammonium + Pyruvate  (cytosol)
   Genes: ECP030230813_RS08935

4. Argininosuccinate Lyase, EC 4.3.2.1
   N(omega)-(L-Arginino)succinate <=> L-arginine + Fumarate  (cytosol)
   Genes: 1116161.3.1614_25.peg or 1116161.3.4521_26.peg

5. Argininosuccinate Synthase, EC 6.3.4.5
   L-aspartate + ATP + L-citrulline => AMP + N(omega)-(L-Arginino)succinate + H+ + Diphosphate  (cytosol)
   Genes: 1116161.3.3733_23.peg

6. Asparagine Synthase (Glutamine-Hydrolysing), EC 6.3.5.4
   L-aspartate + ATP + L-glutamine + H2O => AMP + L-asparagine + L-glutamate + H+ + Diphosphate  (cytosol)
   Genes: 1116161.3.1075_11.peg

7. L-Asparagine Amidohydrolase / Cyanoamino Acid Metabolism / Nitrogen Metabolism Ec:3.5.1.1 Ec:3.5.1.38
   L-asparagine + H2O => L-aspartate + Ammonium  (cytosol)
   Genes: 1116161.3.2220_16.peg or 1116161.3.3448_15.peg

8. asparagine synthetase, EC 6.3.1.1
   L-aspartate + ATP + Ammonium => AMP + L-asparagine + H+ + Diphosphate  (cytosol)
   Genes: 1116161.3.4308.peg

9. L-aspartase, EC 4.3.1.1
   L-aspartate => Fumarate + Ammonium  (cytosol)
   Genes: ECP030230813_RS24485

10. Aspartate Transaminase, EC 2.6.1.1
   2-Oxoglutarate + L-aspartate <=> L-glutamate + Oxaloacetate  (cytosol)
   Genes: 1116161.3.1399.peg

Subsystem: Alanine and aspartate metabolism